One subsystem of Psychrobacter_sp_S10_bc08_testmultiplegenomes (TheMEMOLab/SalmonMicrobialGenomeAtlas_SMGA), a genome-scale metabolic model of an organism or community that the file does not name: 11 reactions and 16 genes.
The model file names no subsystems; reactions are grouped by the subsystem or pathway that their identifiers have in BiGG, VMH, KEGG or MetaCyc, so a group may be only a fragment of its pathway.

1. phosphate oxaloacetate carboxy lyase adding phosphatephosphoenolpyruvate forming, EC 4.1.1.31
   H+ + Phosphate + Oxaloacetate <-> H2O + CO2 + Phosphoenolpyruvate  (cytosol)
   Genes: Psychrobacter_sp._S10_bc08__testmultiplegenomes.RAST.CDS.2257

2. acetyl CoA glyoxylate C acetyltransferase thioester hydrolysing carboxymethyl forming, EC 2.3.3.9, 4.1.3.2
   H2O + Acetyl-CoA + Glyoxylate -> H+ + Coenzyme A + L-Malate  (cytosol)
   Genes: Psychrobacter_sp._S10_bc08__testmultiplegenomes.RAST.CDS.1478

3. S malate NAD plus oxidoreductase decarboxylating, EC 1.1.1.38, 1.1.1.39
   Nicotinamide adenine dinucleotide + L-Malate -> CO2 + Pyruvate + Nicotinamide adenine dinucleotide - reduced  (cytosol)
   Genes: Psychrobacter_sp._S10_bc08__testmultiplegenomes.RAST.CDS.2011

4. S Lactate ferricytochrome c 2 oxidoreductase, EC 1.1.2.3
   2 Ferricytochrome c-553 + L-Lactate <-> 2 H+ + Pyruvate + 2 Ferrocytochrome c-553  (cytosol)
   Genes: Psychrobacter_sp._S10_bc08__testmultiplegenomes.RAST.CDS.2321 or Psychrobacter_sp._S10_bc08__testmultiplegenomes.RAST.CDS.1469

5. Lactate ferricytochrome c 2 oxidoreductase, EC 1.1.2.4
   2 Ferricytochrome c-553 + D-Lactate <-> 2 H+ + Pyruvate + 2 Ferrocytochrome c-553  (cytosol)
   Genes: Psychrobacter_sp._S10_bc08__testmultiplegenomes.RAST.CDS.1735 or Psychrobacter_sp._S10_bc08__testmultiplegenomes.RAST.CDS.1734 or Psychrobacter_sp._S10_bc08__testmultiplegenomes.RAST.CDS.1733

6. ATP pyruvate water phosphotransferase, EC 2.7.9.2
   ATP + H2O + Pyruvate -> 3 H+ + Phosphate + AMP + Phosphoenolpyruvate  (cytosol)
   Genes: Psychrobacter_sp._S10_bc08__testmultiplegenomes.RAST.CDS.2669

7. Lactate NAD plus oxidoreductase, EC 1.1.1.28
   Nicotinamide adenine dinucleotide + D-Lactate <-> H+ + Pyruvate + Nicotinamide adenine dinucleotide - reduced  (cytosol)
   Genes: Psychrobacter_sp._S10_bc08__testmultiplegenomes.RAST.CDS.2322 or Psychrobacter_sp._S10_bc08__testmultiplegenomes.RAST.CDS.1952

8. S Malate NADP plus oxidoreductaseoxaloacetate decarboxylating, EC 1.1.1.40
   Nicotinamide adenine dinucleotide phosphate + L-Malate -> CO2 + Pyruvate + Nicotinamide adenine dinucleotide phosphate - reduced  (cytosol)
   Genes: Psychrobacter_sp._S10_bc08__testmultiplegenomes.RAST.CDS.2047

9. S lactaldehyde NAD plus oxidoreductase, EC 1.2.1.-, 1.2.1.21, 1.2.1.22
   H2O + Nicotinamide adenine dinucleotide + L-Lactaldehyde <-> 2 H+ + Nicotinamide adenine dinucleotide - reduced + L-Lactate  (cytosol)
   Genes: Psychrobacter_sp._S10_bc08__testmultiplegenomes.RAST.CDS.2297

10. S Lactoylglutathione hydrolase, EC 3.1.2.6
   H2O + lgt_S -> H+ + D-Lactate + Reduced glutathione  (cytosol)
   Genes: Psychrobacter_sp._S10_bc08__testmultiplegenomes.RAST.CDS.2174

11. S Lactoylglutathione methylglyoxal lyase isomerizing, EC 4.4.1.5
   lgt_S <-> Reduced glutathione + Methylglyoxal  (cytosol)
   Genes: Psychrobacter_sp._S10_bc08__testmultiplegenomes.RAST.CDS.521 or Psychrobacter_sp._S10_bc08__testmultiplegenomes.RAST.CDS.574

Genes: Psychrobacter_sp._S10_bc08__testmultiplegenomes.RAST.CDS.2321, Psychrobacter_sp._S10_bc08__testmultiplegenomes.RAST.CDS.1469, Psychrobacter_sp._S10_bc08__testmultiplegenomes.RAST.CDS.1735, Psychrobacter_sp._S10_bc08__testmultiplegenomes.RAST.CDS.1734, Psychrobacter_sp._S10_bc08__testmultiplegenomes.RAST.CDS.1733, Psychrobacter_sp._S10_bc08__testmultiplegenomes.RAST.CDS.2669, Psychrobacter_sp._S10_bc08__testmultiplegenomes.RAST.CDS.2011, Psychrobacter_sp._S10_bc08__testmultiplegenomes.RAST.CDS.2047, Psychrobacter_sp._S10_bc08__testmultiplegenomes.RAST.CDS.2257, Psychrobacter_sp._S10_bc08__testmultiplegenomes.RAST.CDS.1478, Psychrobacter_sp._S10_bc08__testmultiplegenomes.RAST.CDS.2322, Psychrobacter_sp._S10_bc08__testmultiplegenomes.RAST.CDS.1952, Psychrobacter_sp._S10_bc08__testmultiplegenomes.RAST.CDS.2297, Psychrobacter_sp._S10_bc08__testmultiplegenomes.RAST.CDS.2174, Psychrobacter_sp._S10_bc08__testmultiplegenomes.RAST.CDS.521, Psychrobacter_sp._S10_bc08__testmultiplegenomes.RAST.CDS.574

Subsystem: Pyruvate metabolism